One subsystem of Nitrobacter_winogradskyi_Nb-255_SEED_model (yw595/SEED), a genome-scale metabolic model of Nitrobacter winogradskyi: 5 reactions and 2 genes.

- Oxaloacetate + Pretyrosine <=> L-Aspartate + Prephenate in the cytosol. L-Aspartate:2-oxoglutarate aminotransferase (EC 2.6.1.57), encoded by peg.227.
- NADP + Prephenate => NADPH + CO2 + p-hydroxyphenylpyruvate in the cytosol. Prephenate:NADP+ oxidoreductase(decarboxylating) (EC 1.3.1.13), encoded by peg.226.
- 2-Oxoglutarate + L-Tyrosine <=> L-Glutamate + p-hydroxyphenylpyruvate in the cytosol. L-Tyrosine:2-oxoglutarate aminotransferase (EC 2.6.1.1, 2.6.1.9), encoded by peg.227.
- 2-Oxoglutarate + L-Phenylalanine <=> L-Glutamate + Phenylpyruvate in the cytosol. L-Phenylalanine:2-oxoglutarate aminotransferase (EC 2.6.1.1, 2.6.1.9), encoded by peg.227.
- NAD + Prephenate => NADH + CO2 + p-hydroxyphenylpyruvate in the cytosol. Prephenate:NAD+ oxidoreductase(decarboxylating) (EC 1.3.1.43), encoded by peg.226.

Subsystem: Phenylalanine and Tyrosine Branches from Chorismate